Pathway: Metabolic pathways - Janibacter cremeus (part 7 of 7)
KEGG pathway jcr01100
Organism: Janibacter cremeus (Prokaryotes > Bacteria > Actinomycetota > Janibacter)
Derived from the reference map by orthology, which does not show that the pathway is active here.
Only part of this genome's gene assignments is listed here.

Further reactions
- Ectoine <=> 5-Hydroxyectoine. Ectoine + 2-Oxoglutarate + Oxygen <=> 5-Hydroxyectoine + Succinate + CO2 (R08050, EC 1.14.11.55). Catalysed by ectoine hydroxylase: thpD (O9K63_04120).
- Sphinganine <=> Dihydroceramide. Dihydroceramide + H2O <=> Fatty acid + Sphinganine (R06518, EC 3.5.1.23). Catalysed by neutral ceramidase: O9K63_13060.
- Phytosphingosine <=> Phytoceramide. Phytoceramide + H2O <=> Fatty acid + Phytosphingosine (R06528, EC 3.5.1.23). Catalysed by neutral ceramidase: O9K63_13060.
- Reduced FMN <=> FMN. Reduced FMN + NADP+ <=> FMN + NADPH + H+ (R05706, EC 1.5.1.38). Catalysed by FMN reductase: O9K63_12960.
- Formaldehyde <=> Formate. Formaldehyde + NAD+ + H2O <=> Formate + NADH + H+ (R00604, EC 1.2.1.46). Catalysed by glutathione-independent formaldehyde dehydrogenase: O9K63_11725.
- Ureidoacrylate <=> Aminoacrylate. Ureidoacrylate + H2O <=> Aminoacrylate + Carbamate (R09980, EC 3.5.1.110). Catalysed by ureidoacrylate peracid hydrolase: O9K63_13415.
- 5-Oxoproline <=> L-Glutamate. ATP + 5-Oxoproline + 2 H2O <=> ADP + Orthophosphate + L-Glutamate (R00251, EC 3.5.2.9). Catalysed by 5-oxoprolinase (ATP-hydrolysing) subunit A: O9K63_00985, O9K63_16435.
- Propanoate <=> Propanoyl-CoA. ATP + Propanoate + CoA <=> AMP + Diphosphate + Propanoyl-CoA (R00925, EC 6.2.1.1). Catalysed by acetyl-CoA synthetase: O9K63_03020, O9K63_06690, acs.
- Propanoate <=> Propanoyl phosphate. ATP + Propanoate <=> ADP + Propanoyl phosphate (R01353, EC 2.7.2.1). Catalysed by acetate kinase: O9K63_13540.
- myo-Inositol 4-phosphate <=> myo-Inositol. myo-Inositol 4-phosphate + H2O <=> myo-Inositol + Orthophosphate (R01186, EC 3.1.3.25). Catalysed by myo-inositol-1(or 4)-monophosphatase: O9K63_03985.
- Agmatine <=> N-Carbamoylputrescine. Agmatine + H2O <=> N-Carbamoylputrescine + Ammonia (R01416, EC 3.5.3.12). Catalysed by agmatine deiminase: O9K63_06535.
- 3,4-Dihydroxymandelaldehyde <=> 3,4-Dihydroxyphenylethyleneglycol. 3,4-Dihydroxyphenylethyleneglycol + NAD+ <=> 3,4-Dihydroxymandelaldehyde + NADH + H+ (R04880, EC 1.1.1.1). Catalysed by alcohol dehydrogenase, propanol-preferring: O9K63_13145.
- L-Glutamate 5-semialdehyde <=> L-Glutamate. L-Glutamate 5-semialdehyde + NAD+ + H2O <=> L-Glutamate + NADH + H+ (R00245, EC 1.2.1.88). Catalysed by RHH-type transcriptional regulator, proline utilization regulon repressor / proline dehydrogenase / delta 1-pyrroline-5-carboxylate dehydrogenase: O9K63_01145.
- 3'-Phosphoadenylyl sulfate <=> Adenylyl sulfate. 3'-Phosphoadenylyl sulfate + H2O <=> Adenylyl sulfate + Orthophosphate (R00508, EC 3.1.3.7). Catalysed by 3'(2'), 5'-bisphosphate nucleotidase: O9K63_00395, O9K63_16735.
- UDP-L-arabinose <=> UDP-L-arabinofuranose (R09009, EC 5.4.99.9). Catalysed by UDP-galactopyranose mutase: O9K63_13890.
- sn-Glycerol 3-phosphate <=> Glycerol. sn-Glycerol 3-phosphate + H2O <=> Glycerol + Orthophosphate (R00841, EC 3.1.3.21). Catalysed by glycerol-1-phosphatase: O9K63_05695.
- sn-Glycerol 3-phosphate <=> Glycerone phosphate. sn-Glycerol 3-phosphate + NAD+ <=> Glycerone phosphate + NADH + H+ (R00842, EC 1.1.1.94). Catalysed by glycerol-3-phosphate dehydrogenase (NAD(P)+): O9K63_01230.
- sn-Glycerol 3-phosphate <=> Glycerone phosphate. sn-Glycerol 3-phosphate + NADP+ <=> Glycerone phosphate + NADPH + H+ (R00844, EC 1.1.1.94). Catalysed by glycerol-3-phosphate dehydrogenase (NAD(P)+): O9K63_01230.
- sn-Glycerol 3-phosphate <=> Glycerol. ATP + Glycerol <=> ADP + sn-Glycerol 3-phosphate (R00847, EC 2.7.1.30). Catalysed by glycerol kinase: glpK (O9K63_06415).
- sn-Glycerol 3-phosphate <=> Glycerone phosphate. sn-Glycerol 3-phosphate + FAD <=> Glycerone phosphate + FADH2 (R00848, EC 1.1.5.3). Catalysed by glycerol-3-phosphate dehydrogenase: O9K63_06410.
- Acylglycerone phosphate <=> O-Alkylglycerone phosphate. Acylglycerone phosphate + Long-chain alcohol <=> O-Alkylglycerone phosphate + Long-chain acid anion (R04311, EC 2.5.1.26). Catalysed by alkyldihydroxyacetonephosphate synthase: O9K63_10700.
- 1,2-Diacyl-sn-glycerol <=> Phosphatidate. ATP + 1,2-Diacyl-sn-glycerol <=> ADP + Phosphatidate (R02240, EC 2.7.1.107). Catalysed by diacylglycerol kinase (ATP): O9K63_13470.
- N-Acetyl-D-glucosamine 6-phosphate <=> D-Glucosamine 6-phosphate. N-Acetyl-D-glucosamine 6-phosphate + H2O <=> D-Glucosamine 6-phosphate + Acetate (R02059, EC 3.5.1.25). Catalysed by N-acetylglucosamine-6-phosphate deacetylase: nagA (O9K63_08595).
- CDP-diacylglycerol <=> Phosphatidylglycerophosphate. CDP-diacylglycerol + sn-Glycerol 3-phosphate <=> CMP + Phosphatidylglycerophosphate (R01801, EC 2.7.8.5). Catalysed by CDP-diacylglycerol---glycerol-3-phosphate 3-phosphatidyltransferase: pgsA (O9K63_06590).
- D-Glucose 6-phosphate <=> D-Glucose. ATP + D-Glucose <=> ADP + D-Glucose 6-phosphate (R00299, EC 2.7.1.2). Catalysed by glucokinase: O9K63_03840, O9K63_03845.
- D-Glucose 6-phosphate <=> D-Fructose 6-phosphate (R00771, EC 5.3.1.9). Catalysed by glucose-6-phosphate isomerase: O9K63_05120.
- D-Glucose 6-phosphate <=> 1D-myo-Inositol 3-phosphate (R07324, EC 5.5.1.4). Catalysed by myo-inositol-1-phosphate synthase: O9K63_12175.
- Glutathione <=> Cys-Gly. Glutathione + H2O <=> Cys-Gly + L-Glutamate (R00494, EC 3.4.19.13). Catalysed by gamma-glutamyltranspeptidase / glutathione hydrolase: O9K63_13430.
- Cys-Gly <=> Glycine + L-Cysteine. Cys-Gly + H2O <=> L-Cysteine + Glycine (R00899, EC 3.4.11.1, 3.4.11.2). Catalysed by leucyl aminopeptidase: O9K63_03610; aminopeptidase N: pepN (O9K63_06995), pepN (O9K63_15135).
- Glutathione <=> (5-L-Glutamyl)-L-amino acid. Glutathione + L-Amino acid <=> Cys-Gly + (5-L-Glutamyl)-L-amino acid (R01262, EC 2.3.2.2). Catalysed by gamma-glutamyltranspeptidase / glutathione hydrolase: O9K63_13430.
- R-S-Glutathione <=> R-S-Cysteinylglycine. R-S-Glutathione + H2O <=> R-S-Cysteinylglycine + L-Glutamate (R03916, EC 2.3.2.2). Catalysed by gamma-glutamyltranspeptidase / glutathione hydrolase: O9K63_13430.
- R-S-Cysteinylglycine <=> S-Substituted L-cysteine. R-S-Cysteinylglycine + H2O <=> S-Substituted L-cysteine + Glycine (R04951, EC 3.4.11.1, 3.4.11.2). Catalysed by leucyl aminopeptidase: O9K63_03610; aminopeptidase N: pepN.
- Glutathione disulfide <=> Glutathione. 2 Glutathione + NADP+ <=> Glutathione disulfide + NADPH + H+ (R00115, EC 1.8.1.7). Catalysed by glutathione reductase (NADPH): O9K63_14685.
- Glutathione disulfide <=> Glutathione. Hydrogen peroxide + 2 Glutathione <=> Glutathione disulfide + 2 H2O (R00274, EC 1.11.1.9). Catalysed by glutathione peroxidase: O9K63_11915.
- Nitroalkane <=> Nitrite. Ethylnitronate + Oxygen + Reduced FMN <=> Acetaldehyde + Nitrite + FMN + H2O (R00025, EC 1.13.12.16). Catalysed by nitronate monooxygenase: O9K63_11020, O9K63_12950.
- L-Asparagine <=> L-Aspartate. L-Asparagine + H2O <=> L-Aspartate + Ammonia (R00485, EC 3.5.1.1). Catalysed by L-asparaginase: O9K63_02850.
- L-Asparagine <=> L-Aspartate. ATP + L-Aspartate + L-Glutamine + H2O <=> AMP + Diphosphate + L-Asparagine + L-Glutamate (R00578, EC 6.3.5.4). Catalysed by asparagine synthase (glutamine-hydrolysing): asnB (O9K63_10045).
- ITP <=> IMP. ITP + H2O <=> IMP + Diphosphate (R00720, EC 3.6.1.66). Catalysed by XTP/dITP diphosphohydrolase: rdgB.
- ITP <=> IDP. ATP + IDP <=> ADP + ITP (R00722, EC 2.7.4.6). Catalysed by nucleoside-diphosphate kinase: ndk.
- Ethanol <=> Acetaldehyde. Ethanol + NADP+ <=> Acetaldehyde + NADPH + H+ (R00746, EC 1.1.1.2). Catalysed by alcohol dehydrogenase (NADP+): O9K63_11535.
- Ethanol <=> Acetaldehyde. Ethanol + NAD+ <=> Acetaldehyde + NADH + H+ (R00754, EC 1.1.1.1). Catalysed by alcohol dehydrogenase, propanol-preferring: O9K63_13145.
- Mannitol <=> D-Fructose. Mannitol + NAD+ <=> D-Fructose + NADH + H+ (R00868, EC 1.1.1.67). Catalysed by mannitol 2-dehydrogenase: O9K63_13135.
- Dolichyl phosphate D-mannose <=> GDP-mannose + Dolichyl phosphate. GDP-mannose + Dolichyl phosphate <=> GDP + Dolichyl phosphate D-mannose (R01009, EC 2.4.1.83). Catalysed by dolichol-phosphate mannosyltransferase: O9K63_04730.
- Butanal <=> Butanoyl-CoA. Butanal + CoA + NAD+ <=> Butanoyl-CoA + NADH + H+ (R01172, EC 1.2.1.10). Catalysed by acetaldehyde dehydrogenase: O9K63_12585.
- O-Acetyl-L-homoserine <=> L-Homocysteine. O-Acetyl-L-homoserine + Hydrogen sulfide <=> L-Homocysteine + Acetate (R01287, EC 2.5.1.49). Catalysed by O-acetylhomoserine (thiol)-lyase: O9K63_02160.
- Cob(I)alamin <=> Cobamide coenzyme. ATP + Cob(I)alamin <=> Triphosphate + Cobamide coenzyme (R01492, EC 2.5.1.17). Catalysed by cob(I)alamin adenosyltransferase: O9K63_00730; cob(I)alamin adenosyltransferase: cobO.
- Deoxycytidine <=> dCMP. dCMP + H2O <=> Deoxycytidine + Orthophosphate (R01664, EC 3.1.3.5). Catalysed by 5'-nucleotidase: O9K63_13680; 5'-nucleotidase: O9K63_14780; 5'/3'-nucleotidase: O9K63_02655.
- Pyridoxal <=> Pyridoxamine. Pyridoxamine + H2O + Oxygen <=> Pyridoxal + Ammonia + Hydrogen peroxide (R01710, EC 1.4.3.5). Catalysed by pyridoxamine 5'-phosphate oxidase: pdxH.
- Pyridoxal <=> Pyridoxine. Pyridoxine + Oxygen <=> Pyridoxal + Hydrogen peroxide (R01711, EC 1.4.3.5). Catalysed by pyridoxamine 5'-phosphate oxidase: pdxH.
- (R)-S-Lactoylglutathione <=> (R)-Lactate. (R)-S-Lactoylglutathione + H2O <=> Glutathione + (R)-Lactate (R01736, EC 3.1.2.6). Catalysed by hydroxyacylglutathione hydrolase: O9K63_04375, O9K63_11795, O9K63_11935.
- O-Acetyl-L-homoserine <=> L-Homoserine. Acetyl-CoA + L-Homoserine <=> CoA + O-Acetyl-L-homoserine (R01776, EC 2.3.1.31). Catalysed by homoserine O-acetyltransferase/O-succinyltransferase: O9K63_02220.
- O-Acetyl-L-homoserine <=> L-Homocysteine. O-Acetyl-L-homoserine + Thiosulfate + Thioredoxin + H+ <=> L-Homocysteine + Sulfite + Thioredoxin disulfide + Acetate (R02026). Catalysed by cystathionine gamma-synthase: O9K63_01235, O9K63_08450; O-acetylhomoserine (thiol)-lyase: O9K63_02160.
- Mannitol <=> D-Mannitol 1-phosphate. D-Mannitol 1-phosphate + H2O <=> Mannitol + Orthophosphate (R02167, EC 3.1.3.22). Catalysed by mannitol-1-/sugar-/sorbitol-6-phosphatase: O9K63_11165.
- Nicotinamide-beta-riboside <=> Nicotinamide. Nicotinamide-beta-riboside + Orthophosphate <=> Nicotinamide + alpha-D-Ribose 1-phosphate (R02294, EC 2.4.2.1). Catalysed by purine-nucleoside phosphorylase: O9K63_07890.
- Nicotinamide-beta-riboside <=> Nicotinamide D-ribonucleotide. Nicotinamide D-ribonucleotide + H2O <=> Nicotinamide-beta-riboside + Orthophosphate (R02323, EC 3.1.3.5). Catalysed by 5'-nucleotidase: O9K63_13680; 5'-nucleotidase: O9K63_14780; 5'/3'-nucleotidase: O9K63_02655.
- Nicotinamide D-ribonucleotide <=> NAD+. NAD+ + H2O <=> AMP + Nicotinamide D-ribonucleotide (R00103, EC 3.6.1.22). Catalysed by NAD+ diphosphatase: nudC.
- Nicotinamide D-ribonucleotide <=> NAD+. ATP + Nicotinamide D-ribonucleotide <=> Diphosphate + NAD+ (R00137, EC 2.7.7.18). Catalysed by nicotinate-nucleotide adenylyltransferase: nadD.
- Nicotinamide D-ribonucleotide <=> Nicotinate D-ribonucleotide. Nicotinamide D-ribonucleotide + H2O <=> Nicotinate D-ribonucleotide + Ammonia (R02322, EC 3.5.1.42). Catalysed by nicotinamide-nucleotide amidase: O9K63_06585.
- Deoxycytidine <=> Deoxyuridine. Deoxycytidine + H2O <=> Deoxyuridine + Ammonia (R02485, EC 3.5.4.5). Catalysed by cytidine deaminase: O9K63_07930.
- Deoxyuridine <=> dUMP. ATP + Deoxyuridine <=> ADP + dUMP (R02099, EC 2.7.1.21). Catalysed by thymidine kinase: O9K63_03970.
- Deoxyuridine <=> dUMP. dUMP + H2O <=> Deoxyuridine + Orthophosphate (R02102, EC 3.1.3.5). Catalysed by 5'-nucleotidase: O9K63_13680; 5'-nucleotidase: O9K63_14780; 5'/3'-nucleotidase: O9K63_02655.
- Deoxyuridine <=> Uracil. Deoxyuridine + Orthophosphate <=> Uracil + 2-Deoxy-D-ribose 1-phosphate (R02484, EC 2.4.2.4, 2.4.2.1). Catalysed by thymidine phosphorylase: O9K63_07925; purine-nucleoside phosphorylase: O9K63_07890.
- beta-D-Fructose 6-phosphate <=> alpha-D-Glucose 6-phosphate. alpha-D-Glucose 6-phosphate <=> beta-D-Fructose 6-phosphate (R02740, EC 5.3.1.9). Catalysed by glucose-6-phosphate isomerase: O9K63_05120.
- 2-Deoxy-D-ribose 5-phosphate <=> D-Glyceraldehyde 3-phosphate. 2-Deoxy-D-ribose 5-phosphate <=> D-Glyceraldehyde 3-phosphate + Acetaldehyde (R01066, EC 4.1.2.4). Catalysed by deoxyribose-phosphate aldolase: deoC (O9K63_07910).
- 3-Oxoacyl-[acyl-carrier protein] <=> (3R)-3-Hydroxyacyl-[acyl-carrier protein]. (3R)-3-Hydroxyacyl-[acyl-carrier protein] + NADP+ <=> 3-Oxoacyl-[acyl-carrier protein] + NADPH + H+ (R02767, EC 1.1.1.100). Catalysed by 3-oxoacyl-[acyl-carrier protein] reductase: O9K63_03380, O9K63_04250, fabG, O9K63_10750, O9K63_15255, O9K63_16235.
- UDP-N-acetylmuramoyl-L-alanine <=> UDP-N-acetylmuramoyl-L-alanyl-D-glutamate. ATP + UDP-N-acetylmuramoyl-L-alanine + D-Glutamate <=> ADP + Orthophosphate + UDP-N-acetylmuramoyl-L-alanyl-D-glutamate (R02783, EC 6.3.2.9). Catalysed by UDP-N-acetylmuramoylalanine--D-glutamate ligase: murD (O9K63_02295).
- UDP-N-acetylmuramoyl-L-alanyl-gamma-D-glutamyl-L-lysine <=> UDPMurNAc(oyl-L-Ala-D-gamma-Glu-L-Lys-D-Ala-D-Ala). ATP + UDP-N-acetylmuramoyl-L-alanyl-gamma-D-glutamyl-L-lysine + D-Alanyl-D-alanine <=> ADP + Orthophosphate + UDPMurNAc(oyl-L-Ala-D-gamma-Glu-L-Lys-D-Ala-D-Ala) (R04573, EC 6.3.2.10). Catalysed by UDP-N-acetylmuramoyl-tripeptide--D-alanyl-D-alanine ligase: O9K63_02285.
- UDPMurNAc(oyl-L-Ala-D-gamma-Glu-L-Lys-D-Ala-D-Ala) <=> MurAc(oyl-L-Ala-D-gamma-Glu-L-Lys-D-Ala-D-Ala)-diphospho-undecaprenol. UDPMurNAc(oyl-L-Ala-D-gamma-Glu-L-Lys-D-Ala-D-Ala) + di-trans,poly-cis-Undecaprenyl phosphate <=> UMP + MurAc(oyl-L-Ala-D-gamma-Glu-L-Lys-D-Ala-D-Ala)-diphospho-undecaprenol (R05629, EC 2.7.8.13). Catalysed by phospho-N-acetylmuramoyl-pentapeptide-transferase: mraY.
- MurAc(oyl-L-Ala-D-gamma-Glu-L-Lys-D-Ala-D-Ala)-diphospho-undecaprenol <=> Undecaprenyl-diphospho-N-acetylmuramoyl-(N-acetylglucosamine)-L-alanyl-gamma-D-glutamyl-L-lysyl-D-alanyl-D-alanine. MurAc(oyl-L-Ala-D-gamma-Glu-L-Lys-D-Ala-D-Ala)-diphospho-undecaprenol + UDP-N-acetyl-alpha-D-glucosamine <=> Undecaprenyl-diphospho-N-acetylmuramoyl-(N-acetylglucosamine)-L-alanyl-gamma-D-glutamyl-L-lysyl-D-alanyl-D-alanine + UDP (R05662, EC 2.4.1.227). Catalysed by UDP-N-acetylglucosamine--N-acetylmuramyl-(pentapeptide) pyrophosphoryl-undecaprenol N-acetylglucosamine transferase: murG.
- Undecaprenyl-diphospho-N-acetylmuramoyl-(N-acetylglucosamine)-L-alanyl-gamma-D-glutamyl-L-lysyl-D-alanyl-D-alanine <=> Undecaprenyl-diphospho-N-acetylmuramoyl-(N-acetylglucosamine)-L-alanyl-D-isoglutaminyl-L-lysyl-D-alanyl-D-alanine. ATP + Undecaprenyl-diphospho-N-acetylmuramoyl-(N-acetylglucosamine)-L-alanyl-gamma-D-glutamyl-L-lysyl-D-alanyl-D-alanine + Ammonia <=> ADP + Orthophosphate + Undecaprenyl-diphospho-N-acetylmuramoyl-(N-acetylglucosamine)-L-alanyl-D-isoglutaminyl-L-lysyl-D-alanyl-D-alanine (R05030, EC 6.3.5.13). Catalysed by lipid II isoglutaminyl synthase (glutamine-hydrolysing): O9K63_08175; lipid II isoglutaminyl synthase (glutamine-hydrolysing): O9K63_08180.
- XTP <=> Xanthosine 5'-phosphate. XTP + H2O <=> Xanthosine 5'-phosphate + Diphosphate (R02720, EC 3.6.1.66). Catalysed by XTP/dITP diphosphohydrolase: rdgB.
- Pantetheine <=> Pantetheine 4'-phosphate. ATP + Pantetheine <=> ADP + Pantetheine 4'-phosphate (R02971, EC 2.7.1.33). Catalysed by type I pantothenate kinase: coaA.
- UDP-N-acetylmuramoyl-L-alanine <=> UDP-N-acetylmuramate. ATP + UDP-N-acetylmuramate + L-Alanine <=> ADP + Orthophosphate + UDP-N-acetylmuramoyl-L-alanine (R03193, EC 6.3.2.8). Catalysed by UDP-N-acetylmuramate--alanine ligase: murC (O9K63_02310).
- O-Acetyl-L-homoserine <=> L-Cystathionine. O-Acetyl-L-homoserine + L-Cysteine <=> L-Cystathionine + Acetate (R03217, EC 2.5.1.48). Catalysed by cystathionine gamma-synthase: O9K63_01235, O9K63_08450.
- 3-(2,3-Dihydroxyphenyl)propanoate <=> 2-Hydroxy-6-oxonona-2,4-diene-1,9-dioate. 3-(2,3-Dihydroxyphenyl)propanoate + Oxygen <=> 2-Hydroxy-6-oxonona-2,4-diene-1,9-dioate (R04376, EC 1.13.11.16). Catalysed by 2,3-dihydroxyphenylpropionate 1,2-dioxygenase: O9K63_02930.
- 2-Carboxy-2,5-dihydro-5-oxofuran-2-acetate <=> 2-Oxo-2,3-dihydrofuran-5-acetate. 2-Carboxy-2,5-dihydro-5-oxofuran-2-acetate <=> 2-Oxo-2,3-dihydrofuran-5-acetate + CO2 (R03470, EC 4.1.1.44). Catalysed by 4-carboxymuconolactone decarboxylase: O9K63_03415.
- 3'-AMP <=> Adenosine. 3'-AMP + H2O <=> Adenosine + Orthophosphate (R01562, EC 3.1.3.6). Catalysed by 5'/3'-nucleotidase: O9K63_02655.
- 3'-UMP <=> Uridine. 3'-UMP + H2O <=> Uridine + Orthophosphate (R01877, EC 3.1.3.6). Catalysed by 5'/3'-nucleotidase: O9K63_02655.
- Carbamate <=> Carbamoyl phosphate. ATP + Carbamate <=> ADP + Carbamoyl phosphate (R01395, EC 6.3.5.5). Catalysed by carbamoyl-phosphate synthase large subunit: carB; carbamoyl-phosphate synthase small subunit: carA.
- D-Allose 6-phosphate <=> D-Allulose 6-phosphate (R09030, EC 5.3.1.6). Catalysed by ribose 5-phosphate isomerase B: O9K63_06985, O9K63_15840.
- L-Selenocysteine <=> L-Alanine + Hydrogen selenide. L-Selenocysteine + Reduced acceptor <=> Hydrogen selenide + L-Alanine + Acceptor (R03599, EC 4.4.1.16). Catalysed by cysteine desulfurase / selenocysteine lyase: O9K63_05060.
- Hydrogen selenide <=> Selenophosphoric acid. ATP + Hydrogen selenide + H2O <=> AMP + Selenophosphoric acid + Orthophosphate (R03595, EC 2.7.9.3). Catalysed by selenide, water dikinase: selD (O9K63_11215).
- Selenophosphoric acid <=> L-Selenocysteinyl-tRNA(Sec). L-Seryl-tRNA(Sec) + Selenophosphoric acid <=> L-Selenocysteinyl-tRNA(Sec) + Orthophosphate (R08219, EC 2.9.1.1). Catalysed by L-seryl-tRNA(Ser) seleniumtransferase: selA (O9K63_11230).
- Glutaminyl-tRNA <=> L-Glutamyl-tRNA(Gln). Glutaminyl-tRNA + L-Glutamate + Orthophosphate + ADP <=> L-Glutamyl-tRNA(Gln) + L-Glutamine + ATP + H2O (R03905, EC 6.3.5.7). Catalysed by aspartyl-tRNA(Asn)/glutamyl-tRNA(Gln) amidotransferase subunit A: gatA (O9K63_01055), O9K63_11310; aspartyl-tRNA(Asn)/glutamyl-tRNA(Gln) amidotransferase subunit B: gatB (O9K63_01060); aspartyl-tRNA(Asn)/glutamyl-tRNA(Gln) amidotransferase subunit C: gatC (O9K63_01050).
- 3'-CMP <=> Cytidine. 3'-CMP + H2O <=> Cytidine + Orthophosphate (R02370, EC 3.1.3.6). Catalysed by 5'/3'-nucleotidase: O9K63_02655.
- 3-Hydroxyisovaleryl-CoA <=> 3-Methylcrotonyl-CoA. 3-Hydroxyisovaleryl-CoA <=> 3-Methylcrotonyl-CoA + H2O (R04137, EC 4.2.1.17). Catalysed by enoyl-CoA hydratase: O9K63_00905, O9K63_09495; 3-hydroxyacyl-CoA dehydrogenase / enoyl-CoA hydratase / 3-hydroxybutyryl-CoA epimerase: O9K63_12780.
- (2S,3S)-3-Hydroxy-2-methylbutanoyl-CoA <=> 2-Methylacetoacetyl-CoA. (2S,3S)-3-Hydroxy-2-methylbutanoyl-CoA + NAD+ <=> 2-Methylacetoacetyl-CoA + NADH + H+ (R04203, EC 1.1.1.35). Catalysed by 3-hydroxyacyl-CoA dehydrogenase / enoyl-CoA hydratase / 3-hydroxybutyryl-CoA epimerase: O9K63_12780.
- (2S,3S)-3-Hydroxy-2-methylbutanoyl-CoA <=> 2-Methylbut-2-enoyl-CoA. (2S,3S)-3-Hydroxy-2-methylbutanoyl-CoA <=> 2-Methylbut-2-enoyl-CoA + H2O (R04204, EC 4.2.1.17). Catalysed by enoyl-CoA hydratase: O9K63_00905, O9K63_09495; 3-hydroxyacyl-CoA dehydrogenase / enoyl-CoA hydratase / 3-hydroxybutyryl-CoA epimerase: O9K63_12780.
- 2-Methylbut-2-enoyl-CoA <=> (S)-2-Methylbutanoyl-CoA. (S)-2-Methylbutanoyl-CoA + Acceptor <=> 2-Methylbut-2-enoyl-CoA + Reduced acceptor (R03172, EC 1.3.8.5, 1.3.8.7). Catalysed by acyl-CoA dehydrogenase: O9K63_02415, O9K63_09710, O9K63_15215, O9K63_15270; short-chain 2-methylacyl-CoA dehydrogenase: O9K63_07830.
- 3-(3-Hydroxyphenyl)propanoic acid <=> 3-(2,3-Dihydroxyphenyl)propanoate. 3-(3-Hydroxyphenyl)propanoic acid + Oxygen + NADH + H+ <=> 3-(2,3-Dihydroxyphenyl)propanoate + H2O + NAD+ (R06786, EC 1.14.13.127). Catalysed by 3-(3-hydroxy-phenyl)propionate hydroxylase: O9K63_02935.
- Phenylpropanoate <=> cis-3-(Carboxy-ethyl)-3,5-cyclo-hexadiene-1,2-diol. Phenylpropanoate + Oxygen + NADH + H+ <=> cis-3-(Carboxy-ethyl)-3,5-cyclo-hexadiene-1,2-diol + NAD+ (R06782, EC 1.14.12.19). Catalysed by 3-phenylpropionate/trans-cinnamate dioxygenase ferredoxin reductase component: O9K63_12030, O9K63_13445; 3-phenylpropionate/trans-cinnamate dioxygenase ferredoxin component: O9K63_05070, O9K63_13435.
- L-Selenocysteine <=> L-Selenocystathionine. O-Phosphorylhomoserine + L-Selenocysteine <=> L-Selenocystathionine + Orthophosphate (R04944, EC 2.5.1.48). Catalysed by cystathionine gamma-synthase: O9K63_01235, O9K63_08450.
- L-Selenocystathionine <=> Selenohomocysteine. L-Selenocystathionine + H2O <=> Selenohomocysteine + Ammonia + Pyruvate (R04941, EC 4.4.1.13). Catalysed by cysteine-S-conjugate beta-lyase: O9K63_04505.
- Selenohomocysteine <=> L-Selenomethionine. Selenohomocysteine + 5-Methyltetrahydropteroyltri-L-glutamate <=> L-Selenomethionine + Tetrahydropteroyltri-L-glutamate (R09365, EC 2.1.1.13). Catalysed by 5-methyltetrahydrofolate--homocysteine methyltransferase: metH.
- L-Selenomethionine <=> Selenomethionyl-tRNA(Met). ATP + L-Selenomethionine + tRNA(Met) <=> AMP + Diphosphate + Selenomethionyl-tRNA(Met) (R04773, EC 6.1.1.10). Catalysed by methionyl-tRNA synthetase: metG (O9K63_08660).
- L-Selenocysteine <=> L-Selenocystathionine. O-Succinyl-L-homoserine + L-Selenocysteine <=> L-Selenocystathionine + Succinate (R04946, EC 2.5.1.48). Catalysed by cystathionine gamma-synthase: O9K63_01235, O9K63_08450.
- Guanosine 3'-phosphate <=> Guanosine. Guanosine 3'-phosphate + H2O <=> Guanosine + Orthophosphate (R02148, EC 3.1.3.6). Catalysed by 5'/3'-nucleotidase: O9K63_02655.
- trans-3-Chloroallyl aldehyde <=> trans-3-Chloro-2-propene-1-ol. trans-3-Chloro-2-propene-1-ol + NAD+ <=> trans-3-Chloroallyl aldehyde + NADH + H+ (R05233, EC 1.1.1.1). Catalysed by alcohol dehydrogenase, propanol-preferring: O9K63_13145.
- trans-3-Chloro-2-propene-1-ol <=> trans-1,3-Dichloropropene. trans-1,3-Dichloropropene + H2O <=> trans-3-Chloro-2-propene-1-ol + Hydrochloric acid (R05367, EC 3.8.1.5). Catalysed by haloalkane dehalogenase: O9K63_03045.
- cis-3-Chloroallyl aldehyde <=> cis-3-Chloro-2-propene-1-ol. cis-3-Chloro-2-propene-1-ol + NAD+ <=> cis-3-Chloroallyl aldehyde + NADH + H+ (R05234, EC 1.1.1.1). Catalysed by alcohol dehydrogenase, propanol-preferring: O9K63_13145.
- cis-3-Chloro-2-propene-1-ol <=> cis-1,3-Dichloropropene. cis-1,3-Dichloropropene + H2O <=> cis-3-Chloro-2-propene-1-ol + Hydrochloric acid (R05368, EC 3.8.1.5). Catalysed by haloalkane dehalogenase: O9K63_03045.
- 2-Chloroethanol <=> 1,2-Dichloroethane. 1,2-Dichloroethane + H2O <=> 2-Chloroethanol + Hydrochloric acid (R05284, EC 3.8.1.5). Catalysed by haloalkane dehalogenase: O9K63_03045.
- Chloroacetic acid <=> Glycolate. Chloroacetic acid + H2O <=> Glycolate + Hydrochloric acid (R05287, EC 3.8.1.2). Catalysed by 2-haloacid dehalogenase: O9K63_00165, O9K63_16505.
- cis-2-Chloro-4-carboxymethylenebut-2-en-1,4-olide <=> 2-Chloromaleylacetate. cis-2-Chloro-4-carboxymethylenebut-2-en-1,4-olide + H2O <=> 2-Chloromaleylacetate (R05511, EC 3.1.1.45). Catalysed by carboxymethylenebutenolidase: O9K63_10535, O9K63_14585.
- 4-Chlorocatechol <=> 5-Chloro-2-hydroxymuconic semialdehyde. 4-Chlorocatechol + Oxygen <=> 5-Chloro-2-hydroxymuconic semialdehyde (R05406, EC 1.13.11.2). Catalysed by catechol 2,3-dioxygenase: O9K63_12525.
- Cobalt-precorrin 3 <=> Cobalt-precorrin 4. Cobalt-precorrin 3 + S-Adenosyl-L-methionine <=> Cobalt-precorrin 4 + S-Adenosyl-L-homocysteine (R05809, EC 2.1.1.131). Catalysed by precorrin-2 C20-methyltransferase / precorrin-3B C17-methyltransferase: O9K63_01775.
- Phenanthrene-3,4-diol <=> 2-Hydroxy-2H-benzo[h]chromene-2-carboxylate. Phenanthrene-3,4-diol + Oxygen <=> 2-Hydroxy-2H-benzo[h]chromene-2-carboxylate (R05650, EC 1.13.11.-). Catalysed by extradiol dioxygenase: O9K63_12460.
- L-Allothreonine <=> Glycine. L-Allothreonine <=> Glycine + Acetaldehyde (R06171, EC 4.1.2.48). Catalysed by threonine aldolase: O9K63_01575.
- 4-Fluoromuconolactone <=> 2-Maleylacetate. 4-Fluoromuconolactone + H2O <=> 2-Maleylacetate + Hydrofluoric acid (R08121, EC 3.1.1.45). Catalysed by carboxymethylenebutenolidase: O9K63_10535, O9K63_14585.
- 1D-chiro-Inositol <=> 1-Keto-D-chiro-inositol. 1D-chiro-Inositol + NAD+ <=> 1-Keto-D-chiro-inositol + NADH + H+ (R09951, EC 1.1.1.369). Catalysed by myo-inositol 2-dehydrogenase / D-chiro-inositol 1-dehydrogenase: O9K63_12015, O9K63_12060, O9K63_12105.
- (S)-2-Aminobutanoate <=> 2-Oxobutanoate. (S)-2-Aminobutanoate + 2-Oxoglutarate <=> 2-Oxobutanoate + L-Glutamate (R10991, EC 2.6.1.42). Catalysed by branched-chain amino acid aminotransferase: O9K63_01125, O9K63_04200.
- Acyl-[acyl-carrier protein] + Malonyl-[acyl-carrier protein] <=> 3-Oxoacyl-[acyl-carrier protein] + CO2 + Acyl-carrier protein (R02768, EC 2.3.1.179). Catalysed by 3-oxoacyl-[acyl-carrier-protein] synthase II: O9K63_06040.
- 1,3,4,6-Tetrachloro-1,4-cyclohexadiene + H2O <=> 2,4,5-Trichloro-2,5-cyclohexadiene-1-ol + Hydrochloric acid (R05369, EC 3.8.1.5). Catalysed by haloalkane dehalogenase: O9K63_03045.
- 2,4,5-Trichloro-2,5-cyclohexadiene-1-ol + H2O <=> 2,5-Dichloro-2,5-cyclohexadiene-1,4-diol + Hydrochloric acid (R05370, EC 3.8.1.5). Catalysed by haloalkane dehalogenase: O9K63_03045.

Other genes on the map
- O9K63_03075: cbb3-type cytochrome c oxidase subunit I [K00404; EC 7.1.1.9]
- O9K63_03080: cbb3-type cytochrome c oxidase subunit II [K00405]
- atpB (O9K63_00680): F-type H+-transporting ATPase subunit a [K02108]
- atpA (O9K63_00700): F0F1 ATP synthase subunit alpha [K02111; EC 7.1.2.2, 7.2.2.1]
- atpD (O9K63_00710): F0F1 ATP synthase subunit beta [K02112; EC 7.1.2.2, 7.2.2.1]
- O9K63_00705: F0F1 ATP synthase subunit gamma [K02115]
- ctaD (O9K63_03695): cytochrome c oxidase subunit I [K02274; EC 7.1.1.9]
- coxB (O9K63_03690): cytochrome c oxidase subunit II [K02275; EC 7.1.1.9]
- O9K63_03740: heme-copper oxidase subunit III [K02276; EC 7.1.1.9]
- nagB (O9K63_13375): glucosamine-6-phosphate deaminase [K02564; EC 3.5.99.6]
- O9K63_02275: penicillin-binding protein 2 [K03587; EC 3.4.16.4]
- O9K63_00245: NAD(P)\/FAD-dependent oxidoreductase [K03885; EC 1.6.5.9]
- O9K63_10755: NAD(P)\/FAD-dependent oxidoreductase [K03885; EC 1.6.5.9]
- O9K63_16585: NAD(P)\/FAD-dependent oxidoreductase [K03885; EC 1.6.5.9]
- O9K63_03735: c-type cytochrome [K03889; EC 7.1.1.8]
- O9K63_03730: Rieske 2Fe-2S domain-containing protein [K03890; EC 7.1.1.8]
- O9K63_03725: ubiquinol-cytochrome c reductase cytochrome b subunit [K03891; EC 7.1.1.8]
- O9K63_12695: penicillin-binding protein A [K05364]
- O9K63_06785: penicillin-binding transpeptidase domain-containing protein [K05515; EC 3.4.16.4]
- dacB (O9K63_09015): D-alanyl-D-alanine carboxypeptidase/D-alanyl-D-alanine-endopeptidase [K07259; EC 3.4.16.4, 3.4.21.-]
- O9K63_10590: thiosulfate dehydrogenase (quinone) large subunit [K16937; EC 1.8.5.2]
- O9K63_00310: NADPH-dependent stearoyl-CoA 9-desaturase [K22769; EC 1.14.19.-]
- O9K63_16650: NADPH-dependent stearoyl-CoA 9-desaturase [K22769; EC 1.14.19.-]
- O9K63_00305: stearoyl-CoA 9-desaturase NADPH oxidoreductase [K22770]
- O9K63_16645: stearoyl-CoA 9-desaturase NADPH oxidoreductase [K22770]
- O9K63_03700: cytochrome c oxidase subunit 4 [K27109; EC 7.1.1.9]

Modules complete in this genome
- Valine/isoleucine biosynthesis, pyruvate => valine / 2-oxobutanoate => isoleucine (M00019)
- Serine biosynthesis, glycerate-3P => serine (M00020)
- Cysteine biosynthesis, serine => cysteine (M00021)
- C10-C20 isoprenoid biosynthesis, bacteria (M00364)
- C10-C20 isoprenoid biosynthesis, archaea (M00365)
- Histidine biosynthesis, PRPP => histidine (M00026)
- Ornithine biosynthesis, glutamate => ornithine (M00028)
- Methionine degradation (M00035)
- De novo purine biosynthesis, PRPP + glutamine => IMP (M00048)
- Adenine ribonucleotide biosynthesis, IMP => ADP,ATP (M00049)
- Guanine ribonucleotide biosynthesis, IMP => GDP,GTP (M00050)
- Pyrimidine ribonucleotide biosynthesis, UMP => UDP/UTP,CDP/CTP (M00052)
- Ectoine biosynthesis, aspartate => ectoine (M00033)
- beta-Oxidation, acyl-CoA synthesis (M00086)
- Histidine degradation, histidine => N-formiminoglutamate => glutamate (M00045)
- NADH:quinone oxidoreductase, prokaryotes (M00144)
- Citrate cycle, first carbon oxidation, oxaloacetate => 2-oxoglutarate (M00010)
- Citrate cycle, second carbon oxidation, 2-oxoglutarate => oxaloacetate (M00011)
- Glycolysis, core module involving three-carbon compounds (M00002)
- Gluconeogenesis, oxaloacetate => fructose-6P (M00003)
- Pentose phosphate pathway (Pentose phosphate cycle) (M00004)
- PRPP biosynthesis, ribose-5P => PRPP (M00005)
- Pentose phosphate pathway, oxidative phase, glucose-6P => ribulose-5P (M00006)
- NAD biosynthesis, aspartate => quinolinate => NAD (M00115)
- Pantothenate biosynthesis, valine/L-aspartate => pantothenate (M00119)
- Pentose phosphate pathway, non-oxidative phase, fructose-6P => ribose-5P (M00007)
- Citrate cycle (TCA cycle, Krebs cycle) (M00009)
- Proline biosynthesis, glutamate => proline (M00015)
- Lysine biosynthesis, succinyl-DAP pathway, aspartate => lysine (M00016)
- Methionine biosynthesis, aspartate => homoserine => methionine (M00017)
- Threonine biosynthesis, aspartate => homoserine => threonine (M00018)
- Coenzyme A biosynthesis, pantothenate => CoA (M00120)
- Cobalamin biosynthesis, cobyrinate a,c-diamide => cobalamin (M00122)
- C5 isoprenoid biosynthesis, non-mevalonate pathway (M00096)
- Propanoyl-CoA metabolism, propanoyl-CoA => succinyl-CoA (M00741)
- Trans-cinnamate degradation, trans-cinnamate => acetyl-CoA (M00545)
- Cytochrome bc1 complex respiratory unit (M00151)
- Cytochrome c oxidase, prokaryotes (M00155)
- UDP-Glc biosynthesis, Glc => UDP-Glc (M00549)
- Betaine biosynthesis, choline => betaine (M00555)
- Glycine cleavage system (M00621)
- Dissimilatory nitrate reduction, nitrate => ammonia (M00530)
- Isoleucine biosynthesis, threonine => 2-oxobutanoate => isoleucine (M00570)
- Catechol meta-cleavage, catechol => acetyl-CoA / 4-methylcatechol => propanoyl-CoA (M00569)
- F-type ATPase, prokaryotes and chloroplasts (M00157)
- Leucine biosynthesis, 2-oxoisovalerate => 2-oxoisocaproate (M00432)
- Fatty acid biosynthesis, initiation (M00082)
- Pyruvate oxidation, pyruvate => acetyl-CoA (M00307)
- beta-Oxidation (M00087)
- Arginine biosynthesis, ornithine => arginine (M00844)
- dTDP-L-Rha biosynthesis, Glc-1P => dTDP-L-Rha (M00793)
- Lipoic acid biosynthesis, plants and bacteria, octanoyl-ACP => dihydrolipoyl-E2/H (M00881)
- Proline degradation, proline => glutamate (M00970)
- Heme biosynthesis, bacteria, glutamyl-tRNA => coproporphyrin III => heme (M00926)
- UDP-GlcNAc biosynthesis, prokaryotes, Fru-6P => UDP-GlcNAc (M00909)
- Pyridoxal phosphate biosynthesis, R5P + glyceraldehyde-3P + glutamine => pyridoxal-P (M00916)
- Thiamine salvage pathway, HMP/HET => TMP (M00899)
- UDP-MurNAc biosynthesis, Fru-6P => UDP-MurNAc (M00995)
- UDP-Galf biosynthesis, UDP-Glc => UDP-Galf (M01004)
- GDP-Man biosynthesis, Fru-6P => GDP-Man (M01000)

Related pathways
- Glycolysis / Gluconeogenesis; Citrate cycle (TCA cycle); Pentose phosphate pathway; Pentose and glucuronate interconversions; Fructose and mannose metabolism; Galactose metabolism; Fatty acid biosynthesis; Fatty acid degradation; Mycolic acid biosynthesis; Ubiquinone and other terpenoid-quinone biosynthesis; Oxidative phosphorylation; Arginine biosynthesis; Purine metabolism; Pyrimidine metabolism; Alanine, aspartate and glutamate metabolism; Glycine, serine and threonine metabolism; Monobactam biosynthesis; Cysteine and methionine metabolism; Valine, leucine and isoleucine degradation; Valine, leucine and isoleucine biosynthesis; Lysine biosynthesis; Lysine degradation; Arginine and proline metabolism; Carbapenem biosynthesis; Histidine metabolism; Tyrosine metabolism; Phenylalanine metabolism; Chlorocyclohexane and chlorobenzene degradation; Benzoate degradation; Fluorobenzoate degradation; Tryptophan metabolism; Phenylalanine, tyrosine and tryptophan biosynthesis; Novobiocin biosynthesis; beta-Alanine metabolism; Taurine and hypotaurine metabolism; Selenocompound metabolism; Cyanoamino acid metabolism; D-Amino acid metabolism; Glutathione metabolism; Starch and sucrose metabolism; Other types of O-glycan biosynthesis; Mannose type O-glycan biosynthesis; Amino sugar and nucleotide sugar metabolism; Streptomycin biosynthesis; Polyketide sugar unit biosynthesis; Acarbose and validamycin biosynthesis; Biosynthesis of various nucleotide sugars; O-Antigen repeat unit biosynthesis; Exopolysaccharide biosynthesis; Peptidoglycan biosynthesis; Teichoic acid biosynthesis; Glycerolipid metabolism; Inositol phosphate metabolism; Glycerophospholipid metabolism; Arabinogalactan biosynthesis - Mycobacterium; alpha-Linolenic acid metabolism; Sphingolipid metabolism; Pyruvate metabolism; Dioxin degradation; Xylene degradation; Toluene degradation; Chloroalkane and chloroalkene degradation; Aminobenzoate degradation; Glyoxylate and dicarboxylate metabolism; Propanoate metabolism; Styrene degradation; Butanoate metabolism; C5-Branched dibasic acid metabolism; One carbon pool by folate; Methane metabolism; Carbon fixation by Calvin cycle; Other carbon fixation pathways; Thiamine metabolism; Riboflavin metabolism; Vitamin B6 metabolism; Nicotinate and nicotinamide metabolism; Pantothenate and CoA biosynthesis; Biotin metabolism; Lipoic acid metabolism; Folate biosynthesis; Porphyrin metabolism; Terpenoid backbone biosynthesis; Pinene, camphor and geraniol degradation; Nitrogen metabolism; Sulfur metabolism; Caprolactam degradation; Steroid degradation; Biosynthesis of unsaturated fatty acids
